Pentose and glucuronate interconversions in Enterococcus faecalis B1441
Subsystem of AGORA2 Enterococcus faecalis B1441, a genome-scale metabolic model of Enterococcus faecalis B1441, version 2.01. It holds 7 reactions and 9 genes.

- L-arabinitol + Nicotinamide adenine dinucleotide phosphate ⇌ L-arabinose + proton + Nicotinamide adenine dinucleotide phosphate - reduced in the cytosol. L-arabinitol:NADP oxidoreductase (EC 1.1.1.21), encoded by S93_RS07200 or S93_RS09715.
- D-Mannonate → 2-Dehydro-3-deoxy-D-gluconate + Water in the cytosol. D-mannonate hydrolyase (EC 4.2.1.8), encoded by S93_RS19165.
- 2-Dehydro-3-deoxy-D-gluconate + ATP → 2-Dehydro-3-deoxy-D-gluconate 6-phosphate + ADP + proton in the cytosol. 2-dehydro-3-deoxygluconokinase (EC 2.7.1.178, 2.7.1.45), encoded by S93_RS15130 or S93_RS06145.
- L-Ribulose 5-phosphate ⇌ L-Xylulose 5-phosphate in the cytosol. L-ribulose-5-phosphate 3-epimerase (EC 5.1.3.22, 5.-.-.-), encoded by 1157342.3.2943_38.peg.
- L-Ribulose 5-phosphate ⇌ D-xylulose 5-phosphate(2-) in the cytosol. L-ribulose-phosphate 4-epimerase (EC 5.1.3.4), encoded by S93_RS09685.
- ATP + L-xylulose ⇌ ADP + proton + L-Xylulose 1-phosphate in the cytosol. Rhamnulokinase (EC 2.7.1.5), encoded by S93_RS06185.
- aldehydo-D-xylose ⇌ D-xylulose in the cytosol. xylose isomerase (EC 5.3.1.5), encoded by S93_RS06840.

Genes: S93_RS07200, S93_RS09715, S93_RS15130, S93_RS06145, S93_RS19165, 1157342.3.2943_38.peg, S93_RS09685, S93_RS06185, S93_RS06840